# 2-Oxocarboxylic acid metabolism - Enterobacter sp. HK169
KEGG pathway enhk01210
Organism: Enterobacter sp. HK169 (Prokaryotes > Bacteria > Enterobacteria > Enterobacter)
Genes are placed on KEGG's reference pathway by orthology. The organism may not use every step.
Only part of this genome's gene assignments is listed here.
Class: Pathway map

Valine/isoleucine biosynthesis, pyruvate => valine / 2-oxobutanoate => isoleucine (module M00019, complete in this genome)
Step 1: Pyruvate => (S)-2-Acetolactate. (S)-2-Acetolactate + CO2 <=> 2 Pyruvate (R00226, EC 2.2.1.6). Catalysed by acetolactate synthase I/III small subunit: ilvH (EnteroDNA1_03481); acetolactate synthase II small subunit: ilvM (EnteroDNA1_02628).
Step 2: (S)-2-Acetolactate <=> 3-Hydroxy-3-methyl-2-oxobutanoic acid (R05071, EC 1.1.1.86). Catalysed by ketol-acid reductoisomerase: ilvC (EnteroDNA1_02623).
Step 3: 3-Hydroxy-3-methyl-2-oxobutanoic acid => (R)-2,3-Dihydroxy-3-methylbutanoate. (R)-2,3-Dihydroxy-3-methylbutanoate + NADP+ <=> 3-Hydroxy-3-methyl-2-oxobutanoic acid + NADPH + H+ (R04440, EC 1.1.1.86). Catalysed by ketol-acid reductoisomerase: ilvC.
  Alternative to steps 2-3: (S)-2-Acetolactate => (R)-2,3-Dihydroxy-3-methylbutanoate. (R)-2,3-Dihydroxy-3-methylbutanoate + NADP+ <=> (S)-2-Acetolactate + NADPH + H+ (R04439, EC 1.1.1.86). Catalysed by ketol-acid reductoisomerase: ilvC.
Step 4: (R)-2,3-Dihydroxy-3-methylbutanoate => 3-Methyl-2-oxobutanoic acid. (R)-2,3-Dihydroxy-3-methylbutanoate <=> 3-Methyl-2-oxobutanoic acid + H2O (R04441, EC 4.2.1.9). Catalysed by dihydroxy-acid dehydratase: ilvD (EnteroDNA1_02626).
Step 5: 3-Methyl-2-oxobutanoic acid <=> L-Valine. L-Valine + 2-Oxoglutarate <=> 3-Methyl-2-oxobutanoic acid + L-Glutamate (R01214, EC 2.6.1.42). Catalysed by branched-chain amino acid aminotransferase: ilvE (EnteroDNA1_02627).
Step 6: New starting compound: 2-Oxobutanoate => (S)-2-Aceto-2-hydroxybutanoate. Pyruvate + 2-Oxobutanoate <=> (S)-2-Aceto-2-hydroxybutanoate + CO2 (R08648, EC 2.2.1.6). Catalysed by acetolactate synthase I/III small subunit: ilvH; acetolactate synthase II small subunit: ilvM.
Step 7: (S)-2-Aceto-2-hydroxybutanoate <=> (R)-3-Hydroxy-3-methyl-2-oxopentanoate (R05069, EC 1.1.1.86). Catalysed by ketol-acid reductoisomerase: ilvC.
Step 8: (R)-3-Hydroxy-3-methyl-2-oxopentanoate => (R)-2,3-Dihydroxy-3-methylpentanoate. (R)-2,3-Dihydroxy-3-methylpentanoate + NADP+ <=> (R)-3-Hydroxy-3-methyl-2-oxopentanoate + NADPH + H+ (R05068, EC 1.1.1.86). Catalysed by ketol-acid reductoisomerase: ilvC.
Step 9: (R)-2,3-Dihydroxy-3-methylpentanoate => (S)-3-Methyl-2-oxopentanoic acid. (R)-2,3-Dihydroxy-3-methylpentanoate <=> (S)-3-Methyl-2-oxopentanoic acid + H2O (R05070, EC 4.2.1.9). Catalysed by dihydroxy-acid dehydratase: ilvD.
Step 10: (S)-3-Methyl-2-oxopentanoic acid <=> L-Isoleucine. L-Isoleucine + 2-Oxoglutarate <=> (S)-3-Methyl-2-oxopentanoic acid + L-Glutamate (R02199, EC 2.6.1.42). Catalysed by branched-chain amino acid aminotransferase: ilvE.

Citrate cycle, first carbon oxidation, oxaloacetate => 2-oxoglutarate (module M00010, complete in this genome)
Step 1: Oxaloacetate + Acetyl-CoA => Citrate. Citrate + CoA <=> Acetyl-CoA + H2O + Oxaloacetate (R00351, EC 2.3.3.1). Catalysed by citrate synthase: gltA (EnteroDNA1_04010).
Step 2: Citrate => Isocitrate. Citrate <=> cis-Aconitate + H2O (R01325, EC 4.2.1.3). Catalysed by aconitate hydratase 2 / 2-methylisocitrate dehydratase: acnB (EnteroDNA1_03521). Then: Isocitrate <=> cis-Aconitate + H2O (R01900, EC 4.2.1.3). Catalysed by aconitate hydratase 2 / 2-methylisocitrate dehydratase: acnB. Alternatively: Citrate <=> Isocitrate (R01324, EC 4.2.1.3). Catalysed by aconitate hydratase 2 / 2-methylisocitrate dehydratase: acnB.
Step 3: Isocitrate => 2-Oxoglutarate. Isocitrate + NADP+ <=> Oxalosuccinate + NADPH + H+ (R01899, EC 1.1.1.42). Catalysed by isocitrate dehydrogenase: icd (EnteroDNA1_00173). Then: Oxalosuccinate <=> 2-Oxoglutarate + CO2 (R00268, EC 1.1.1.42). Catalysed by isocitrate dehydrogenase: icd. Alternatively: Isocitrate + NADP+ <=> 2-Oxoglutarate + CO2 + NADPH + H+ (R00267, EC 1.1.1.42). Catalysed by isocitrate dehydrogenase: icd.

Ornithine biosynthesis, glutamate => ornithine (module M00028, complete in this genome)
Step 1: L-Glutamate => N-Acetyl-L-glutamate. Acetyl-CoA + L-Glutamate <=> CoA + N-Acetyl-L-glutamate (R00259, EC 2.3.1.1). Catalysed by amino-acid N-acetyltransferase: argA (EnteroDNA1_01949).
Step 2: N-Acetyl-L-glutamate => N-Acetyl-L-glutamate 5-phosphate. ATP + N-Acetyl-L-glutamate <=> ADP + N-Acetyl-L-glutamate 5-phosphate (R02649, EC 2.7.2.8). Catalysed by acetylglutamate kinase: argB (EnteroDNA1_02649).
Step 3: N-Acetyl-L-glutamate 5-phosphate => N-Acetyl-L-glutamate 5-semialdehyde. N-Acetyl-L-glutamate 5-semialdehyde + Orthophosphate + NADP+ <=> N-Acetyl-L-glutamate 5-phosphate + NADPH + H+ (R03443, EC 1.2.1.38). Catalysed by N-acetyl-gamma-glutamyl-phosphate reductase: argC (EnteroDNA1_02650).
Step 4: N-Acetyl-L-glutamate 5-semialdehyde => N-Acetylornithine. N-Acetylornithine + 2-Oxoglutarate <=> N-Acetyl-L-glutamate 5-semialdehyde + L-Glutamate (R02283, EC 2.6.1.11). Catalysed by acetylornithine/N-succinyldiaminopimelate aminotransferase: argD (EnteroDNA1_02422).
Step 5: N-Acetylornithine => L-Ornithine. N-Acetylornithine + H2O <=> Acetate + L-Ornithine (R00669, EC 3.5.1.16). Catalysed by acetylornithine deacetylase: argE (EnteroDNA1_02651).

Leucine biosynthesis, 2-oxoisovalerate => 2-oxoisocaproate (module M00432, complete in this genome)
Step 1: 3-Methyl-2-oxobutanoic acid + Acetyl-CoA => alpha-Isopropylmalate. alpha-Isopropylmalate + CoA <=> Acetyl-CoA + 3-Methyl-2-oxobutanoic acid + H2O (R01213, EC 2.3.3.13). Catalysed by 2-isopropylmalate synthase: leuA_1 (EnteroDNA1_01828), leuA_2 (EnteroDNA1_03478).
Step 2: alpha-Isopropylmalate => (2R,3S)-3-Isopropylmalate. alpha-Isopropylmalate <=> 2-Isopropylmaleate + H2O (R03968, EC 4.2.1.33). Catalysed by 3-isopropylmalate/(R)-2-methylmalate dehydratase large subunit: leuC (EnteroDNA1_03476); 3-isopropylmalate/(R)-2-methylmalate dehydratase small subunit: leuD1 (EnteroDNA1_03475). Then: (2R,3S)-3-Isopropylmalate <=> 2-Isopropylmaleate + H2O (R04001, EC 4.2.1.33). Catalysed by 3-isopropylmalate/(R)-2-methylmalate dehydratase large subunit: leuC; 3-isopropylmalate/(R)-2-methylmalate dehydratase small subunit: leuD1.
Step 3: (2R,3S)-3-Isopropylmalate => 4-Methyl-2-oxopentanoate. (2R,3S)-3-Isopropylmalate + NAD+ <=> (2S)-2-Isopropyl-3-oxosuccinate + NADH + H+ (R04426, EC 1.1.1.85). Catalysed by 3-isopropylmalate dehydrogenase: leuB (EnteroDNA1_03477). Then: 4-Methyl-2-oxopentanoate + CO2 <=> (2S)-2-Isopropyl-3-oxosuccinate (R01652). Non-enzymatic.

Pyruvate oxidation, pyruvate => acetyl-CoA (module M00307, complete in this genome)
Step 1: Pyruvate + Thiamin diphosphate => 2-(alpha-Hydroxyethyl)thiamine diphosphate. Pyruvate + Thiamin diphosphate <=> 2-(alpha-Hydroxyethyl)thiamine diphosphate + CO2 (R00014, EC 1.2.4.1, 2.2.1.6). Catalysed by pyruvate dehydrogenase E1 component: aceE (EnteroDNA1_03516); acetolactate synthase I/III small subunit: ilvH; acetolactate synthase II small subunit: ilvM.
Step 2: 2-(alpha-Hydroxyethyl)thiamine diphosphate + Enzyme N6-(lipoyl)lysine <=> [Dihydrolipoyllysine-residue acetyltransferase] S-acetyldihydrolipoyllysine + Thiamin diphosphate (R03270, EC 1.2.4.1). Catalysed by pyruvate dehydrogenase E1 component: aceE.
Step 3: [Dihydrolipoyllysine-residue acetyltransferase] S-acetyldihydrolipoyllysine => Acetyl-CoA + Enzyme N6-(dihydrolipoyl)lysine. Acetyl-CoA + Enzyme N6-(dihydrolipoyl)lysine <=> CoA + [Dihydrolipoyllysine-residue acetyltransferase] S-acetyldihydrolipoyllysine (R02569, EC 2.3.1.12). Catalysed by pyruvate dehydrogenase E2 component (dihydrolipoyllysine-residue acetyltransferase): aceF (EnteroDNA1_03517).
  Alternative to steps 1-3: Pyruvate => Acetyl-CoA. Pyruvate + CoA + NAD+ <=> Acetyl-CoA + CO2 + NADH + H+ (R00209, EC 1.2.1.104). Catalysed by pyruvate dehydrogenase E1 component: aceE; dihydrolipoyl dehydrogenase: lpdA (EnteroDNA1_03518); pyruvate dehydrogenase E2 component (dihydrolipoyllysine-residue acetyltransferase): aceF. Alternatively: 2 Reduced ferredoxin + Acetyl-CoA + CO2 + 2 H+ <=> 2 Oxidized ferredoxin + Pyruvate + CoA (R01196, EC 1.2.7.1). Catalysed by pyruvate-ferredoxin/flavodoxin oxidoreductase: nifJ (EnteroDNA1_00794). Alternatively: Pyruvate + CoA + Oxidized flavodoxin <=> Acetyl-CoA + CO2 + Reduced flavodoxin (R10866, EC 1.2.8.1). Catalysed by pyruvate-ferredoxin/flavodoxin oxidoreductase: nifJ.
Step 4: Enzyme N6-(dihydrolipoyl)lysine => Enzyme N6-(lipoyl)lysine. Enzyme N6-(dihydrolipoyl)lysine + NAD+ <=> Enzyme N6-(lipoyl)lysine + NADH + H+ (R07618, EC 1.8.1.4). Catalysed by dihydrolipoyl dehydrogenase: lpdA.

Ectoine biosynthesis, aspartate => ectoine (module M00033, partly present)
Step 1: L-Aspartate => 4-Phospho-L-aspartate. ATP + L-Aspartate <=> ADP + 4-Phospho-L-aspartate (R00480, EC 2.7.2.4). Catalysed by aspartate kinase: lysC (EnteroDNA1_03018).
Step 2: 4-Phospho-L-aspartate => L-Aspartate 4-semialdehyde. L-Aspartate 4-semialdehyde + Orthophosphate + NADP+ <=> 4-Phospho-L-aspartate + NADPH + H+ (R02291, EC 1.2.1.11). Catalysed by aspartate-semialdehyde dehydrogenase: asd (EnteroDNA1_02474).
Step 3: L-Aspartate 4-semialdehyde => L-2,4-Diaminobutanoate. L-Glutamate + L-Aspartate 4-semialdehyde <=> 2-Oxoglutarate + L-2,4-Diaminobutanoate (R06977, EC 2.6.1.76). Catalysed by diaminobutyrate-2-oxoglutarate transaminase: dat (EnteroDNA1_01343).
Step 4: L-2,4-Diaminobutanoate => N(gamma)-Acetyldiaminobutyrate. Reaction R06978.
Step 5: N(gamma)-Acetyldiaminobutyrate => Ectoine. Reaction R06979.

Isoleucine biosynthesis, pyruvate => 2-oxobutanoate (module M00535, partly present)
Step 1: Pyruvate => (R)-2-Methylmalate. Reaction R07399.
Step 2: (R)-2-Methylmalate => 2-Methylmaleate. (R)-2-Methylmalate <=> 2-Methylmaleate + H2O (R03896, EC 4.2.1.35). Catalysed by 3-isopropylmalate/(R)-2-methylmalate dehydratase large subunit: leuC; 3-isopropylmalate/(R)-2-methylmalate dehydratase small subunit: leuD1.
Step 3: 2-Methylmaleate => D-erythro-3-Methylmalate. 2-Methylmaleate + H2O <=> D-erythro-3-Methylmalate (R03898, EC 4.2.1.35). Catalysed by 3-isopropylmalate/(R)-2-methylmalate dehydratase large subunit: leuC; 3-isopropylmalate/(R)-2-methylmalate dehydratase small subunit: leuD1.
Step 4: D-erythro-3-Methylmalate => 2-Oxobutanoate. 2-Oxobutanoate + CO2 + NADH + H+ <=> D-erythro-3-Methylmalate + NAD+ (R00994, EC 1.1.1.85). Catalysed by 3-isopropylmalate dehydrogenase: leuB.

Further reactions
  2-Oxoglutarate <=> L-Glutamate. L-Alanine + 2-Oxoglutarate <=> Pyruvate + L-Glutamate (R00258, EC 2.6.1.2). Catalysed by alanine-synthesizing transaminase: alaA (EnteroDNA1_01471).
  Links 2-Oxoglutarate + L-Phenylalanine and L-Glutamate + Phenylpyruvate. L-Phenylalanine + 2-Oxoglutarate <=> Phenylpyruvate + L-Glutamate (R00694, EC 2.6.1.1). Catalysed by aspartate aminotransferase: aspC (EnteroDNA1_04225).
  Links 2-Oxoglutarate + L-Tyrosine and L-Glutamate + 3-(4-Hydroxyphenyl)pyruvate. L-Tyrosine + 2-Oxoglutarate <=> 3-(4-Hydroxyphenyl)pyruvate + L-Glutamate (R00734, EC 2.6.1.1). Catalysed by aspartate aminotransferase: aspC.
  2-Oxoglutarate => Succinyl-CoA. 2-Oxoglutarate + CoA + NAD+ <=> Succinyl-CoA + CO2 + NADH + H+ (R08549, EC 1.2.1.105). Catalysed by 2-oxoglutarate dehydrogenase E1 component: sucA (EnteroDNA1_04015); dihydrolipoyl dehydrogenase: lpdA; 2-oxoglutarate dehydrogenase E2 component (dihydrolipoamide succinyltransferase): sucB (EnteroDNA1_04016).
  2-Oxoadipate => Glutaryl-CoA. 2-Oxoadipate + CoA + NAD+ <=> Glutaryl-CoA + CO2 + NADH + H+ (R01933, EC 1.2.1.-). Catalysed by dihydrolipoyl dehydrogenase: lpdA; 2-oxoglutarate dehydrogenase E2 component (dihydrolipoamide succinyltransferase): sucB.
  3-Methyl-2-oxobutanoic acid => 2-Methylpropanoyl-CoA. 3-Methyl-2-oxobutanoic acid + CoA + NAD+ <=> 2-Methylpropanoyl-CoA + CO2 + NADH + H+ (R01210, EC 1.2.1.25). Catalysed by dihydrolipoyl dehydrogenase: lpdA.
  2-Oxobutanoate <=> (S)-2-Aminobutanoate. (S)-2-Aminobutanoate + 2-Oxoglutarate <=> 2-Oxobutanoate + L-Glutamate (R10991, EC 2.6.1.42). Catalysed by branched-chain amino acid aminotransferase: ilvE.
  (S)-3-Methyl-2-oxopentanoic acid => (S)-2-Methylbutanoyl-CoA. (S)-3-Methyl-2-oxopentanoic acid + CoA + NAD+ <=> (S)-2-Methylbutanoyl-CoA + CO2 + NADH + H+ (R03171, EC 1.2.1.25). Catalysed by dihydrolipoyl dehydrogenase: lpdA.
  Oxaloacetate <=> L-Aspartate. L-Aspartate + 2-Oxoglutarate <=> Oxaloacetate + L-Glutamate (R00355, EC 2.6.1.1). Catalysed by aspartate aminotransferase: aspC.
  alpha-Isopropylmalate => (2R,3S)-3-Isopropylmalate. (2R,3S)-3-Isopropylmalate <=> alpha-Isopropylmalate (R10170, EC 4.2.1.33). Catalysed by 3-isopropylmalate/(R)-2-methylmalate dehydratase large subunit: leuC; 3-isopropylmalate/(R)-2-methylmalate dehydratase small subunit: leuD1.
  (2R,3S)-3-Isopropylmalate => 4-Methyl-2-oxopentanoate. (2R,3S)-3-Isopropylmalate + NAD+ <=> 4-Methyl-2-oxopentanoate + CO2 + NADH + H+ (R10052, EC 1.1.1.85). Catalysed by 3-isopropylmalate dehydrogenase: leuB.
  4-Methyl-2-oxopentanoate <=> L-Leucine. L-Leucine + 2-Oxoglutarate <=> 4-Methyl-2-oxopentanoate + L-Glutamate (R01090, EC 2.6.1.42). Catalysed by branched-chain amino acid aminotransferase: ilvE.
  4-Methyl-2-oxopentanoate => 3-Methylbutanoyl-CoA. 4-Methyl-2-oxopentanoate + CoA + NAD+ <=> 3-Methylbutanoyl-CoA + CO2 + NADH + H+ (R01651, EC 1.2.1.25). Catalysed by dihydrolipoyl dehydrogenase: lpdA.
  2-(2'-Methylthio)ethylmalic acid <=> 3-(2'-Methylthio)ethylmalic acid (R08620, EC 4.2.1.170). Catalysed by 3-isopropylmalate/(R)-2-methylmalate dehydratase large subunit: leuC.
  Links 2-Oxo-5-methylthiopentanoic acid and Homomethionine. 2-Oxo-5-methylthiopentanoic acid + L-Amino acid <=> Homomethionine + 2-Oxo acid (R08622, EC 2.6.1.-). Catalysed by branched-chain amino acid aminotransferase: ilvE.
  2-(3'-Methylthio)propylmalic acid <=> 3-(3'-Methylthio)propylmalic acid (R08624, EC 4.2.1.170). Catalysed by 3-isopropylmalate/(R)-2-methylmalate dehydratase large subunit: leuC.
  Links 2-Oxo-6-methylthiohexanoic acid and Dihomomethionine. 2-Oxo-6-methylthiohexanoic acid + L-Amino acid <=> Dihomomethionine + 2-Oxo acid (R08626, EC 2.6.1.-). Catalysed by branched-chain amino acid aminotransferase: ilvE.
  2-(4'-Methylthio)butylmalic acid <=> 3-(4'-Methylthio)butylmalic acid (R08628, EC 4.2.1.170). Catalysed by 3-isopropylmalate/(R)-2-methylmalate dehydratase large subunit: leuC.
  2-(5'-Methylthio)pentylmalic acid <=> 3-(5'-Methylthio)pentylmalic acid (R08634, EC 4.2.1.170). Catalysed by 3-isopropylmalate/(R)-2-methylmalate dehydratase large subunit: leuC.
  2-(6'-Methylthio)hexylmalic acid <=> 3-(6'-Methylthio)hexylmalic acid (R08641, EC 4.2.1.170). Catalysed by 3-isopropylmalate/(R)-2-methylmalate dehydratase large subunit: leuC.
  2-(7'-Methylthio)heptylmalic acid <=> 3-(7'-Methylthio)heptylmalic acid (R08645, EC 4.2.1.170). Catalysed by 3-isopropylmalate/(R)-2-methylmalate dehydratase large subunit: leuC.

Modules complete in this genome
  Valine/isoleucine biosynthesis, pyruvate => valine / 2-oxobutanoate => isoleucine (M00019)
  Ornithine biosynthesis, glutamate => ornithine (M00028)
  Citrate cycle, first carbon oxidation, oxaloacetate => 2-oxoglutarate (M00010)
  Citrate cycle, second carbon oxidation, 2-oxoglutarate => oxaloacetate (M00011)
  Leucine biosynthesis, 2-oxoisovalerate => 2-oxoisocaproate (M00432)
  Pyruvate oxidation, pyruvate => acetyl-CoA (M00307)
